Cardiolipin Biosynthesis CL(14:1(11Z)/16:1(11Z)/18:1(11Z)/22:1(11Z)) (SMP0009257, PW010115)

Organism: Saccharomyces cerevisiae
Category: Metabolic

Steps
1. Hydrogen Ion + Glycerone phosphate + NADPH => NADP + Glycerol 3-phosphate
2. (2E)-Hexadecenoyl-CoA + Glycerol 3-phosphate => Coenzyme A + 1-palmitoylglycerol 3-phosphate; enzyme: Glycerol-3-phosphate O-acyltransferase (GPT2, SCT1)
3. Palmityl-CoA + 1-palmitoylglycerol 3-phosphate => Coenzyme A + PA(14:1(11Z)/16:1(11Z)); enzyme: oleoyl-CoA: lysophosphatidate acyltransferase (LOA1, ALE1, TGL4, SLC1, TGL5)
4. Transport: PA(14:1(11Z)/16:1(11Z)) [Endoplasmic Reticulum] => PA(14:1(11Z)/16:1(11Z)) [Mitochondrial Outer Membrane]; transporter: ERMES COMPLEX (MMM1, MDM12, MDM10, MDM34)
5. Transport: PA(14:1(11Z)/16:1(11Z)) [Mitochondrial Outer Membrane] => PA(14:1(11Z)/16:1(11Z)) [Inner Membrane]; transporter: Ups1/Mdm35p heterodimer (UPS1, MDM35)
6. Cytidine triphosphate + Hydrogen Ion + PA(14:1(11Z)/16:1(11Z)) => CDP-DG(14:1(11Z)/16:1(11Z)) + Pyrophosphate; enzyme: Phosphatidate cytidylyltransferase (CDS1, TAM41); EC 2.7.7.41
7. CDP-DG(14:1(11Z)/16:1(11Z)) + Glycerol 3-phosphate => Cytidine monophosphate + Hydrogen Ion + PGP(14:1(11Z)/16:1(11Z)); enzyme: CDP-diacylglycerol--glycerol-3-phosphate 3-phosphatidyltransferase (PGS1); EC 2.7.8.5
8. Water + PGP(14:1(11Z)/16:1(11Z)) => PG(14:1(11Z)/16:1(11Z)) + Phosphate; enzyme: Phosphatidylglycerophosphatase GEP4, mitochondrial (GEP4); EC 3.1.3.27
9. PG(14:1(11Z)/16:1(11Z)) + CDP-DG(16:0/16:0) => Cytidine monophosphate + Hydrogen Ion + CL(14:1(11Z)/16:1(11Z)/18:1(11Z)/22:1(11Z)); enzyme: Cardiolipin synthase (CMP-forming) (CRD1); EC 2.7.8.41
10. CL(14:1(11Z)/16:1(11Z)/18:1(11Z)/22:1(11Z)) => CL(14:1(11Z)/16:1(11Z)/18:1(11Z)/22:1(11Z)) (the change is not specified)
11. CL(14:1(11Z)/16:1(11Z)/18:1(11Z)/22:1(11Z)) => 1-MLCL(0:0/16:0/16:0/16:0); enzyme: lipase Cldp1 (CENPK1137D_3078)
12. 1-MLCL(0:0/16:0/16:0/16:0) => 2-MLCL(16:0/16:0/16:0/0:0)
13. 2-MLCL(16:0/16:0/16:0/0:0) => 2-MLCL(16:0/16:0/16:0/0:0) (the change is not specified)
14. 2-MLCL(16:0/16:0/16:0/0:0) => CL(14:1(11Z)/16:1(11Z)/18:1(11Z)/22:1(11Z)); enzyme: transacylase Taz1p (CENPK1137D_1833)

Proteins
Glycerol-3-phosphate O-acyltransferase 2 (GPT2, P36148); Glycerol-3-phosphate O-acyltransferase 1 (SCT1, P32784); acyl-CoA:lyso-phospholipid acyltransferase (ALE1, Q08548); Probable 1-acyl-sn-glycerol-3-phosphate acyltransferase (SLC1, P33333); Lipase 4 (TGL4, P36165); Lysophosphatidic acid:oleoyl-CoA acyltransferase 1 (LOA1, Q06508); Lipase 5 (TGL5, Q12043); CDP-diacylglycerol--glycerol-3-phosphate 3-phosphatidyltransferase (PGS1, P25578); Phosphatidate cytidylyltransferase, mitochondrial (TAM41, P53230); Phosphatidylglycerophosphatase GEP4, mitochondrial (GEP4, P38812); Protein UPS1, mitochondrial (UPS1, Q05776); Mitochondrial distribution and morphology protein 34 (MDM34, P53083); Phosphatidate cytidylyltransferase (CDS1, P38221); Mitochondrial distribution and morphology protein 35 (MDM35, O60200); Maintenance of mitochondrial morphology protein 1 (MMM1, P41800); Mitochondrial distribution and morphology protein 10 (MDM10, P18409); Mitochondrial distribution and morphology protein 12 (MDM12, Q92328); Cardiolipin synthase (CMP-forming) (CRD1, Q07560); lipase Cldp1 (CENPK1137D_3078, N1P9W4); transacylase Taz1p (CENPK1137D_1833, N1NWI7)

Metabolites
(2E)-Hexadecenoyl-CoA; 1-MLCL(0:0/16:0/16:0/16:0); 1-palmitoylglycerol 3-phosphate; 2-MLCL(16:0/16:0/16:0/0:0); CDP-DG(14:1(11Z)/16:1(11Z)); CDP-DG(16:0/16:0); CL(14:1(11Z)/16:1(11Z)/18:1(11Z)/22:1(11Z)); Coenzyme A; Cytidine monophosphate; Cytidine triphosphate; Glycerol 3-phosphate; Glycerone phosphate; Hydrogen Ion; NADP; NADPH; PA(14:1(11Z)/16:1(11Z)); PG(14:1(11Z)/16:1(11Z)); PGP(14:1(11Z)/16:1(11Z)); Palmityl-CoA; Phosphate; Pyrophosphate; Water

Summary
The biosynthesis of cardiolipin (CL) begins in the endoplasmic reticulum. Glycerone phosphate interacts with an NADPH resulting in the release of NADP and glycerol 3-phosphate. Glycerol 3-phosphate reacts with glycerol-3-phosphate O-acyltransferase resulting in the release of 1-acyl-sn-glycerol 3-phosphate (lysophosphatidic acid or LysoPA). The resulting compound reacts with an acyl-CoA via lysophosphatidate acyltransferase, resulting in the release of a phosphatidic acid (PA or 1,2-diacyl-sn-glycerol 3-phosphate). Phosphatidic acid is transported to the mitochondrial outer membrane. Once in, it gets transported into the mitochondrial inner membrane. The phosphatidic acid reacts with cytidine triphosphate through a phosphatidate cytidyltransferase resulting in the release of a CDP-diacylglycerol (CDP-DG). The resulting compound reacts with a glycerol 3-phosphate through a CDP-diacylglycerol-glycerol-3-phosphate 3-phosphatidyltransferase resulting in the release of cytidine monophosphate and phosphatidylglycerophosphate (PGP). PGP reacts with phosphatidylglycerophosphatase GEP4 resulting in the release of phosphatidylglycerol (PG). PG reacts with a CDP-DG through a cardiolipin synthase resulting in the release of CL and cytidine monophosphate. Cardiolipin remodelling begins with the removal of an acyl chain to form 1-monolysocardiolipin (1-MLCL) via the lipase Cld1p. This is followed by the enzyme Taz1p transferring an acyl chain from a phospholipid (e.g. phosphatidylcholine) to reform cardiolipin.